guanosine nucleotides degradation I in an organism or community that the file does not name
Subsystem of output_orthofinder_from_HS (PaulineGHG/aucomana), a genome-scale metabolic model of an organism or community that the file does not name. It holds 3 reactions and 8 genes.

reaction | equation | compartment | EC | gene rule | PMID
RXN-7609: UDP-sugar hydrolase/5'-nucleotidase | GMP + H2O -> guanosine + phosphate | cytosol | - | (LF82_2210) or (LF82_2386) or (LF82_3495) or (LF82_3053) | -
RXN0-363: nonspecific ribonucleoside hydrolase RihC | xanthosine + H2O -> D-ribofuranose + xanthine | cytosol | - | LF82_1885 | -
RXN0-901: xanthine dehydrogenase | xanthine + H2O + NAD+ <-> urate + NADH + H+ | cytosol | - | (LF82_2443) or (LF82_2444) or (LF82_2445) | -

Genes: LF82_2210, LF82_2386, LF82_3495, LF82_3053, LF82_1885, LF82_2443, LF82_2444, LF82_2445